AGORA2 Campylobacter coli 1909: Pentose phosphate pathway
Organism: Campylobacter coli 1909
8 reactions and 11 genes.

- Sedoheptulose 1,7-bisphosphate <=> Dihydroxyacetone phosphate + D-Erythrose 4-phosphate in the cytosol. Sedoheptulose 1,7-bisphosphate D-glyceraldehyde-3-phosphate-lyase (EC 4.1.2.13), encoded by CCO55_RS04650.
- Glyceraldehyde 3-phosphate + Sedoheptulose 7-phosphate <=> D-Erythrose 4-phosphate + D-Fructose 6-phosphate in the cytosol. Transaldolase (EC 2.2.1.2), encoded by 887295.3.426_41.peg.
- D-Erythrose 4-phosphate + D-xylulose 5-phosphate(2-) <=> D-Fructose 6-phosphate + Glyceraldehyde 3-phosphate in the cytosol. Transketolase (EC 2.2.1.1), encoded by 887295.3.478_42.peg.
- H+ + Thiamine diphosphate + D-xylulose 5-phosphate(2-) <=> alpha,beta-Dihydroxyethyl-ThDP + Glyceraldehyde 3-phosphate in the cytosol. D-xylulose-5-phosphate:thiamin diphosphate glycolaldehydetransferase, encoded by WP_002785342.1.
- alpha-D-Ribose 5-phosphate + D-xylulose 5-phosphate(2-) <=> Glyceraldehyde 3-phosphate + Sedoheptulose 7-phosphate in the cytosol. Transketolase (EC 2.2.1.1), encoded by 887295.3.478_42.peg.
- ATP + alpha-D-Ribose 5-phosphate <=> AMP + H+ + 5-Phospho-alpha-D-ribose 1-diphosphate in the cytosol. Phosphoribosylpyrophosphate Synthetase (EC 2.7.6.1), encoded by FOC43_RS02890 or CCO55_RS00155.
- alpha-D-Ribose 5-phosphate <=> D-ribulose 5-phosphate(2-) in the cytosol. Ribose-5-Phosphate Isomerase (EC 5.3.1.6), encoded by 887295.3.37_40.peg.
- D-ribulose 5-phosphate(2-) <=> D-xylulose 5-phosphate(2-) in the cytosol. Ribulose 5-Phosphate 3-Epimerase (EC 5.1.3.1), encoded by (CCO55_RS00825 or rpe) or (WP_002799455.1 or CCO55_RS05490).